One subsystem of model_Tgondii_diamond (BioSystemsUM/merlinv4_paper), a genome-scale metabolic model of Toxoplasma gondii ME49: 8 reactions.

- Oxygen + (1R,6R)-1,4,5,5a,6,9-Hexahydrophenazine-1,6-dicarboxylate <=> (1R,10aS)-1,4,10,10a-Tetrahydrophenazine-1-carboxylate + Hydrogen peroxide + CO2 in the inside. (1R,6R)-1,4,5,5a,6,9-Hexahydrophenazine-1,6-dicarboxylate + Oxygen <=> (1R,10aS)-1,4,10,10a-Tetrahydrophenazine-1-carboxylate + Hydrogen peroxide + CO2, no gene assigned.
- (1R,10aS)-1,4,10,10a-Tetrahydrophenazine-1-carboxylate <=> (1R)-1,4,5,10-Tetrahydrophenazine-1-carboxylate in the inside. (1R,10aS)-1,4,10,10a-Tetrahydrophenazine-1-carboxylate <=> (1R)-1,4,5,10-Tetrahydrophenazine-1-carboxylate, no gene assigned.
- Oxygen + (1R)-1,4,5,10-Tetrahydrophenazine-1-carboxylate <=> 5,10-Dihydrophenazine + Hydrogen peroxide + CO2 in the inside. (1R)-1,4,5,10-Tetrahydrophenazine-1-carboxylate + Oxygen <=> 5,10-Dihydrophenazine + Hydrogen peroxide + CO2, no gene assigned.
- Oxygen + 5,10-Dihydrophenazine <=> Phenazine + Hydrogen peroxide in the inside. 5,10-Dihydrophenazine + Oxygen <=> Phenazine + Hydrogen peroxide, no gene assigned.
- (5aS)-5,5a-Dihydrophenazine-1,6-dicarboxylate <=> 5,10-Dihydrophenazine-1,6-dicarboxylate in the inside. (5aS)-5,5a-Dihydrophenazine-1,6-dicarboxylate <=> 5,10-Dihydrophenazine-1,6-dicarboxylate, no gene assigned.
- Oxygen + 5,10-Dihydrophenazine-1,6-dicarboxylate <=> Phenazine-1,6-dicarboxylic acid + Hydrogen peroxide in the inside. 5,10-Dihydrophenazine-1,6-dicarboxylate + Oxygen <=> Phenazine-1,6-dicarboxylic acid + Hydrogen peroxide, no gene assigned.
- (10aS)-10,10a-Dihydrophenazine-1-carboxylate <=> 5,10-Dihydrophenazine-1-carboxylate in the inside. (10aS)-10,10a-Dihydrophenazine-1-carboxylate <=> 5,10-Dihydrophenazine-1-carboxylate, no gene assigned.
- Oxygen + 5,10-Dihydrophenazine-1-carboxylate <=> Phenazine-1-carboxylate + Hydrogen peroxide in the inside. 5,10-Dihydrophenazine-1-carboxylate + Oxygen <=> Phenazine-1-carboxylate + Hydrogen peroxide, no gene assigned.

Subsystem: Phenazine biosynthesis